Purine and pyrimidine metabolism in Lactiplantibacillus plantarum WCFS1
Subsystem of Lactobacillus_plantarum (mifne/co-cultivation-metabolic-atlas), a genome-scale metabolic model of Lactiplantibacillus plantarum WCFS1. It holds 141 reactions and 77 genes.

- AMP + ATP <=> 2 ADP in the cytoplasm. adenylate kinase (EC 2.7.4.3), encoded by COBRAProtein59 [lp_1058].
- AMP + Inorganic triphosphate <=> ADP + Diphosphate in the cytoplasm. adenylate kinase (Inorganic triphosphate) (EC 2.7.4.3), encoded by COBRAProtein59 [lp_1058].
- Adenosine 5-phosphosulfate + ATP => ADP + H+ + 3-Phosphoadenylyl sulfate in the cytoplasm. adenylyl-sulfate kinase (EC 2.7.1.25), encoded by COBRAProtein65 [lp_1379].
- 2 ATP + L-Glutamine + H2O + Bicarbonate => 2 ADP + Carbamoyl phosphate + L-Glutamate + 2 H+ + Phosphate in the cytoplasm. carbamoyl-phosphate synthase (glutamine-hydrolysing) (EC 6.3.5.5), encoded by (COBRAProtein144 [lp_2700] or COBRAProtein143 [lp_1784]) and (COBRAProtein145 [lp_2701] or COBRAProtein142 [lp_1783]) and COBRAProtein140 [lp_0526] and COBRAProtein141 [lp_0527].
- 2 ATP + Bicarbonate + Ammonium => 2 ADP + Carbamoyl phosphate + 2 H+ + Phosphate in the cytoplasm. carbamoyl-phosphate synthase, encoded by (COBRAProtein144 [lp_2700] or COBRAProtein143 [lp_1784]) and (COBRAProtein145 [lp_2701] or COBRAProtein142 [lp_1783]) and COBRAProtein140 [lp_0526] and COBRAProtein141 [lp_0527].
- Cytosine + H2O + H+ => Ammonium + Uracil in the cytoplasm. Cytosine deaminase (EC 3.5.4.1), encoded by COBRAProtein54 [lp_0696].
- Deoxyuridine + Phosphate <=> 2-Deoxy-D-ribose 1-phosphate + Uracil in the cytoplasm. purine-nucleoside phosphatase (deoxyuridine) (EC 2.4.2.1, 2.4.2.2, 2.4.2.3), encoded by COBRAProtein284 [lp_0125].
- 2-Deoxy-D-ribose 1-phosphate <=> 2-Deoxy-D-ribose 5-phosphate in the cytoplasm. phosphopentomutase (deoxyribose) (EC 5.4.2.7), no gene assigned.
- Deoxyadenosine + Phosphate <=> 2-Deoxy-D-ribose 1-phosphate + Adenine in the cytoplasm. purine-nucleoside phosphorylase (Deoxyadenosine) (EC 2.4.2.1), encoded by COBRAProtein284 [lp_0125].
- Deoxyguanosine + Phosphate <=> 2-Deoxy-D-ribose 1-phosphate + Guanine in the cytoplasm. purine-nucleoside phosphorylase (Deoxyguanosine) (EC 2.4.2.1, 2.4.2.4), encoded by COBRAProtein284 [lp_0125].
- Deoxyinosine + Phosphate <=> 2-Deoxy-D-ribose 1-phosphate + Hypoxanthine in the cytoplasm. purine-nucleoside phosphorylase (Deoxyinosine) (EC 2.4.2.1, 2.4.2.4), encoded by COBRAProtein284 [lp_0125].
- Hypoxanthine + 5-Phospho-alpha-D-ribose 1-diphosphate => IMP + Diphosphate in the cytoplasm. hypoxanthine phosphoribosyltransferase (Hypoxanthine) (EC 2.4.2.8), encoded by COBRAProtein424 [lp_0546].
- L-Aspartate + GTP + IMP => N6-(1,2-Dicarboxyethyl)-AMP + GDP + 2 H+ + Phosphate in the cytoplasm. adenylosuccinate synthetase (EC 6.3.4.4), encoded by COBRAProtein67 [lp_3270].
- N6-(1,2-Dicarboxyethyl)-AMP => AMP + Fumarate in the cytoplasm. adenylosuccinate lyase, encoded by COBRAProtein66 [lp_3269].
- (S)-Dihydroorotate + Fumarate <=> Orotate + Succinate in the cytoplasm. (S)-dihydroorotate:fumarate oxidoreductase, encoded by COBRAProtein263 [lp_2699].
- (S)-Dihydroorotate + NAD+ <=> H+ + NADH + Orotate in the cytoplasm. dihydoorotic acid dehydrogenase (NAD), encoded by COBRAProtein263 [lp_2699].
- Orotidine 5-phosphate + Diphosphate <=> Orotate + 5-Phospho-alpha-D-ribose 1-diphosphate in the cytoplasm. orotate phosphoribosyltransferase (EC 2.4.2.10), encoded by COBRAProtein586 [lp_2697].
- (S)-Dihydroorotate + O2 <=> Hydrogen peroxide + Orotate in the cytoplasm. Dihydoorotic acid dehydrogenase, encoded by COBRAProtein263 [lp_2699].
- Adenine + 5-Phospho-alpha-D-ribose 1-diphosphate => AMP + Diphosphate in the cytoplasm. adenine phosphoribosyltransferase (EC 2.4.2.7, 2.4.2.8), encoded by COBRAProtein64 [lp_2086].
- L-Glutamine + H2O + 5-Phospho-alpha-D-ribose 1-diphosphate => L-Glutamate + Diphosphate + 5-Phospho-beta-D-ribosylamine in the cytoplasm. glutamine phosphoribosyldiphosphate amidotransferase (EC 2.4.2.14), encoded by COBRAProtein390 [lp_2723].
- ATP + Glycine + 5-Phospho-beta-D-ribosylamine => ADP + N1-(5-Phospho-D-ribosyl)glycinamide + H+ + Phosphate in the cytoplasm. phosphoribosylglycinamide synthetase, encoded by COBRAProtein663 [lp_2719].
- Guanine + 5-Phospho-alpha-D-ribose 1-diphosphate => GMP + Diphosphate in the cytoplasm. guanine phosphoribosyltransferase (EC 2.4.2.22, 2.4.2.7, 2.4.2.8), encoded by COBRAProtein424 [lp_0546].
- ATP + GMP <=> ADP + GDP in the cytoplasm. guanylate kinase (GMP:ATP) (EC 2.7.4.8), encoded by COBRAProtein356 [lp_1612] or COBRAProtein355 [lp_0866].
- dATP + GMP <=> dADP + GDP in the cytoplasm. guanylate kinase (GMP:dATP) (EC 2.7.4.8), encoded by COBRAProtein356 [lp_1612] or COBRAProtein355 [lp_0866].
- ATP + dAMP <=> ADP + dADP in the cytoplasm. deoxyadenylate kinase (EC 2.7.4.11, 2.7.4.13, 2.7.4.3), encoded by COBRAProtein59 [lp_1058].
- ATP + dADP <=> ADP + dATP in the cytoplasm. nucleoside-diphosphate kinase (ATP:dADP) (EC 2.7.4.6), encoded by COBRAProtein554 [lp_0242].
- dATP + H2O => dAMP + H+ + Diphosphate in the cytoplasm. Nucleoside triphosphate pyrophosphorylase (datp) (EC 3.6.1.19, 3.6.1.9), encoded by COBRAProtein575 [lp_0119] or COBRAProtein576 [lp_2114].
- dAMP + H2O => Deoxyadenosine + Phosphate in the cytoplasm. 2'-Deoxyadenosine 5'-monophosphate phosphohydrolase (EC 3.1.3.5, 3.1.3.89), encoded by COBRAProtein556 [lp_2237].
- ATP + Deoxyadenosine => ADP + dAMP + H+ in the cytoplasm. deoxyadenosine kinase (EC 2.7.1.145, 2.7.1.74, 2.7.1.76), encoded by COBRAProtein231 [lp_1329] or COBRAProtein230 [lp_1011].
- Cytidine + dATP <=> CMP + dADP + H+ in the cytoplasm. dATP cytidine 5 phosphotransferase, encoded by COBRAProtein228 [lp_1562].
- dATP + Uridine <=> dADP + H+ + UMP in the cytoplasm. dATP uridine 5 phosphotransferase, encoded by COBRAProtein228 [lp_1562].
- H2O + UMP => Phosphate + Uridine in the cytoplasm. 5'-nucleotidase (UMP) (EC 3.1.3.5), encoded by COBRAProtein556 [lp_2237].
- H2O + Uridine => D-Ribose + Uracil in the cytoplasm. pyrimidine nucleosidase (uridine), encoded by COBRAProtein695 [lp_3615].
- H2O + N_Ribosylnicotinamide <=> Nicotinamide + D-Ribose in the cytoplasm. N-ribosylnicotinamide ribohydrolase, encoded by COBRAProtein652 [lp_2591] or COBRAProtein653 [lp_2825].
- 5-Phospho-alpha-D-ribose 1-diphosphate + Uracil => Diphosphate + UMP in the cytoplasm. uracil phosphoribosyltransferase (EC 2.4.2.9), encoded by COBRAProtein805 [lp_2374].
- ATP + UMP => ADP + UDP in the cytoplasm. uridylate kinase (UMP), encoded by COBRAProtein807 [lp_2053].
- Uridine + UTP <=> H+ + UDP + UMP in the cytoplasm. UTP uridine 5 phosphotransferase, encoded by COBRAProtein228 [lp_1562].
- dTTP + Uridine <=> dTDP + H+ + UMP in the cytoplasm. dTTP uridine 5 phosphotransferase, encoded by COBRAProtein228 [lp_1562].
- ATP + dTMP <=> ADP + dTDP in the cytoplasm. dTMP kinase (EC 2.7.4.12, 2.7.4.13, 2.7.4.9), encoded by COBRAProtein282 [lp_0703].
- ATP + dTDP <=> ADP + dTTP in the cytoplasm. nucleoside-diphosphate kinase (ATP:dTDP) (EC 2.7.4.6), encoded by COBRAProtein554 [lp_0242].
- dTTP + H2O => dTMP + H+ + Diphosphate in the cytoplasm. Nucleoside triphosphate pyrophosphorylase (dttp) (EC 3.6.1.19, 3.6.1.9), encoded by COBRAProtein575 [lp_0119] or COBRAProtein576 [lp_2114].
- dTMP + H2O => Phosphate + Thymidine in the cytoplasm. 5'-nucleotidase (dTMP) (EC 3.1.3.35, 3.1.3.5, 3.1.3.89), encoded by COBRAProtein556 [lp_2237].
- ATP + Thymidine => ADP + dTMP + H+ in the cytoplasm. thymidine kinase (ATP:thymidine) (EC 2.7.1.145, 2.7.1.21), encoded by COBRAProtein283 [lp_2379].
- GTP + Thymidine => dTMP + GDP + H+ in the cytoplasm. thymidine kinase (GTP:Thymidine), encoded by COBRAProtein283 [lp_2379].
- Cytidine + dTTP <=> CMP + dTDP + H+ in the cytoplasm. dTTP cytidine 5 phosphotransferase, encoded by COBRAProtein228 [lp_1562].
- dCTP + Uridine <=> dCDP + H+ + UMP in the cytoplasm. dCTP uridine 5 phosphotransferase, encoded by COBRAProtein228 [lp_1562].
- ATP + dCMP <=> ADP + dCDP in the cytoplasm. cytidylate kinase (dCMP) (EC 2.7.4.13, 2.7.4.14, 2.7.4.25), encoded by COBRAProtein229 [lp_1883].
- ATP + dCDP <=> ADP + dCTP in the cytoplasm. nucleoside-diphosphate kinase (ATP:dCDP) (EC 2.7.4.6), encoded by COBRAProtein554 [lp_0242].
- dCTP + H2O => dCMP + H+ + Diphosphate in the cytoplasm. Nucleoside triphosphate pyrophosphorylase (dctp) (EC 3.6.1.12, 3.6.1.65, 3.6.1.9), encoded by COBRAProtein575 [lp_0119] or COBRAProtein576 [lp_2114].
- ATP + Deoxycytidine <=> ADP + dCMP + H+ in the cytoplasm. deoxycytidine kinase, encoded by COBRAProtein228 [lp_1562].
- dCMP + H2O + H+ => dUMP + Ammonium in the cytoplasm. dCMP deaminase (EC 3.5.4.12), encoded by COBRAProtein247 [lp_2130].
- dUMP + H2O => Deoxyuridine + Phosphate in the cytoplasm. 2'-Deoxyuridine 5'-monophosphate phosphohydrolase (EC 3.1.3.5, 3.1.3.89), encoded by COBRAProtein556 [lp_2237].
- ATP + Deoxyuridine => ADP + dUMP + H+ in the cytoplasm. deoxyuridine kinase (ATP:Deoxyuridine) (EC 2.7.1.145, 2.7.1.21), encoded by COBRAProtein283 [lp_2379].
- dUMP + 5,10-Methylenetetrahydrofolate => 7,8-Dihydrofolate + dTMP in the cytoplasm. thymidylate synthase (EC 2.1.1.45), encoded by COBRAProtein771 [lp_1870].
- ATP + dUMP => ADP + dUDP in the cytoplasm. uridylate kinase (dUMP), encoded by COBRAProtein807 [lp_2053].
- ATP + dUDP <=> ADP + dUTP in the cytoplasm. nucleoside-diphosphate kinase (ATP:dUDP) (EC 2.7.4.6), encoded by COBRAProtein554 [lp_0242].
- dUTP + H2O => dUMP + H+ + Diphosphate in the cytoplasm. dUTP diphosphatase (EC 3.6.1.-, 3.6.1.23, 3.6.1.9), encoded by COBRAProtein285 [lp_0604] or COBRAProtein286 [lp_1585].
- Cytidine + dUTP <=> CMP + dUDP + H+ in the cytoplasm. dUTP cytidine 5 phosphotransferase, encoded by COBRAProtein228 [lp_1562].
- dUTP + Uridine <=> dUDP + H+ + UMP in the cytoplasm. dUTP uridine 5 phosphotransferase, encoded by COBRAProtein228 [lp_1562].
- dGTP + Uridine <=> dGDP + H+ + UMP in the cytoplasm. dGTP uridine 5 phosphotransferase, encoded by COBRAProtein228 [lp_1562].
- ATP + dGDP <=> ADP + dGTP in the cytoplasm. nucleoside-diphosphate kinase (ATP:dGDP) (EC 2.7.4.6), encoded by COBRAProtein554 [lp_0242].
- Cytidine + dGTP <=> CMP + dGDP + H+ in the cytoplasm. dGTP cytidine 5 phosphotransferase, encoded by COBRAProtein228 [lp_1562].
- ATP + dGMP <=> ADP + dGDP in the cytoplasm. deoxyguanylate kinase (dGMP:ATP) (EC 2.7.4.12, 2.7.4.13, 2.7.4.8), encoded by COBRAProtein356 [lp_1612].
- dCMP + H2O => Deoxycytidine + Phosphate in the cytoplasm. 2'-Deoxycytidine 5'-monophosphate phosphohydrolase (EC 3.1.3.5, 3.1.3.89), encoded by COBRAProtein556 [lp_2237].
- Cytidine + dCTP <=> CMP + dCDP + H+ in the cytoplasm. dCTP cytidine 5 phosphotransferase, encoded by COBRAProtein228 [lp_1562].
- ATP + Uridine => ADP + H+ + UMP in the cytoplasm. uridine kinase (ATP:Uridine) (EC 2.7.1.213, 2.7.1.48), encoded by COBRAProtein228 [lp_1562].
- GTP + Uridine => GDP + H+ + UMP in the cytoplasm. uridine kinase (GTP:Uridine) (EC 2.7.1.48), encoded by COBRAProtein228 [lp_1562].
- ITP + Uridine => H+ + IDP + UMP in the cytoplasm. uridine kinase (ITP:Uridine) (EC 2.7.1.48), encoded by COBRAProtein228 [lp_1562].
- ATP + IDP <=> ADP + ITP in the cytoplasm. nucleoside-diphophate kinase (ATP:IDP) (EC 2.7.4.6), encoded by COBRAProtein554 [lp_0242].
- Cytidine + ITP => CMP + H+ + IDP in the cytoplasm. cytidine kinase (ITP), encoded by COBRAProtein228 [lp_1562].
- H2O + ITP => H+ + IMP + Diphosphate in the cytoplasm. Nucleoside triphosphate pyrophosphorylase (itp) (EC 3.6.1.-, 3.6.1.8, 3.6.1.9), encoded by COBRAProtein575 [lp_0119] or COBRAProtein576 [lp_2114].
- H2O + IMP <=> 5-Formamido-1-(5-phospho-D-ribosyl)imidazole-4-carboxamide in the cytoplasm. IMP cyclohydrolase (EC 2.1.2.3, 3.5.4.10), encoded by COBRAProtein81 [lp_2720].
- H2O + IMP + NAD+ => H+ + NADH + Xanthosine 5-phosphate in the cytoplasm. IMP dehydrogenase (EC 1.1.1.205), encoded by COBRAProtein465 [lp_3194].
- ATP + L-Glutamine + H2O + Xanthosine 5-phosphate => AMP + L-Glutamate + GMP + 2 H+ + Diphosphate in the cytoplasm. GMP synthase (glutamine-hydrolysing) (EC 6.3.5.2), encoded by COBRAProtein405 [lp_0914] or COBRAProtein57 [lp_0117] or COBRAProtein56 [lp_0073].
- GMP + 2 H+ + NADPH => IMP + NADP+ + Ammonium in the cytoplasm. GMP reductase (EC 1.7.1.7), encoded by COBRAProtein404 [lp_3271].
- H2O + IMP => Inosine + Phosphate in the cytoplasm. 5'-nucleotidase (IMP) (EC 3.1.3.5, 3.1.3.99), encoded by COBRAProtein556 [lp_2237].
- H2O + Inosine => Hypoxanthine + D-Ribose in the cytoplasm. purine nucleosidase (inosine), encoded by COBRAProtein651 [lp_0363] or COBRAProtein652 [lp_2591] or COBRAProtein653 [lp_2825].
- Inosine + Phosphate <=> Hypoxanthine + alpha-D-Ribose 1-phosphate in the cytoplasm. purine-nucleoside phosphorylase (Inosine) (EC 2.4.2.1, 2.4.2.15), encoded by COBRAProtein284 [lp_0125].
- Adenosine + Phosphate <=> Adenine + alpha-D-Ribose 1-phosphate in the cytoplasm. purine-nucleoside phosphorylase (Adenosine) (EC 2.4.2.1), encoded by COBRAProtein284 [lp_0125].
- Adenine + H2O + H+ => Hypoxanthine + Ammonium in the cytoplasm. adenine deaminase (EC 3.5.4.2), encoded by COBRAProtein58 [lp_3334].
- Guanosine + Phosphate <=> Guanine + alpha-D-Ribose 1-phosphate in the cytoplasm. purine-nucleoside phosphorylase (Guanosine) (EC 2.4.2.1, 2.4.2.15), encoded by COBRAProtein284 [lp_0125].
- Phosphate + Xanthosine <=> alpha-D-Ribose 1-phosphate + Xanthine in the cytoplasm. purine-nucleoside phosphorylase (Xanthosine) (EC 2.4.2.-, 2.4.2.1), encoded by COBRAProtein284 [lp_0125].
- 5-Phospho-alpha-D-ribose 1-diphosphate + Xanthine => Diphosphate + Xanthosine 5-phosphate in the cytoplasm. xanthine phosphoribosyltransferase (EC 2.4.2.22, 2.4.2.8), encoded by COBRAProtein810 [lp_1139].
- H2O + Xanthosine 5-phosphate => Phosphate + Xanthosine in the cytoplasm. 5'-nucleotidase (XMP) (EC 3.1.3.5), encoded by COBRAProtein556 [lp_2237].
- H2O + Xanthosine => D-Ribose + Xanthine in the cytoplasm. purine nucleosidase (xanthosine), encoded by COBRAProtein651 [lp_0363] or COBRAProtein652 [lp_2591] or COBRAProtein653 [lp_2825].
- GMP + H2O => Guanosine + Phosphate in the cytoplasm. 5'-nucleotidase (GMP) (EC 3.1.3.5), encoded by COBRAProtein556 [lp_2237].
- Guanosine + H2O => Guanine + D-Ribose in the cytoplasm. purine nucleosidase (guanosine), encoded by COBRAProtein651 [lp_0363] or COBRAProtein652 [lp_2591] or COBRAProtein653 [lp_2825].
- H2O + ITP => H+ + IDP + Phosphate in the cytoplasm. nucleoside-triphosphatase (ITP) (EC 3.6.1, 3.6.1.5), encoded by COBRAProtein889 [lp_3461] or COBRAProtein888 [lp_1264].
- ATP + CMP <=> ADP + CDP in the cytoplasm. cytidylate kinase (CMP) (EC 2.7.4.14, 2.7.4.25), encoded by COBRAProtein229 [lp_1883].
- ATP + CDP <=> ADP + CTP in the cytoplasm. nucleoside-diphosphate kinase (ATP:CDP) (EC 2.7.4.6), encoded by COBRAProtein554 [lp_0242].
- CTP + H2O => CMP + H+ + Diphosphate in the cytoplasm. Nucleoside triphosphate pyrophosphorylase (ctp) (EC 3.6.1.65, 3.6.1.8, 3.6.1.9), encoded by COBRAProtein575 [lp_0119] or COBRAProtein576 [lp_2114].
- CTP + Reduced thioredoxin => dCTP + H2O + Oxidized thioredoxin in the cytoplasm. ribonucleoside-triphosphate reductase (CTP) (EC 1.17.4.2), encoded by COBRAProtein716 [lp_2673] or COBRAProtein138 [lp_2932].
- CTP + H2O => CDP + H+ + Phosphate in the cytoplasm. nucleoside-triphosphatase (CTP) (EC 3.6.1.15, 3.6.1.5), encoded by COBRAProtein889 [lp_3461] or COBRAProtein888 [lp_1264].
- CDP + Reduced thioredoxin => dCDP + H2O + Oxidized thioredoxin in the cytoplasm. ribonucleoside-diphosphate reductase (CDP) (EC 1.17.4.1), encoded by COBRAProtein714 [lp_0692] and COBRAProtein715 [lp_0693].
- CMP + H2O + H+ => Ammonium + UMP in the cytoplasm. dCMP deaminase (CMP), encoded by COBRAProtein247 [lp_2130].
- (S)-Dihydroorotate + H2O <=> N-Carbamoyl-L-aspartate + H+ in the cytoplasm. dihydroorotase (EC 3.5.2.3), encoded by COBRAProtein264 [lp_2702].
- ATP + Deoxyinosine => ADP + dIMP in the cytoplasm. deoxyinosine kinase, encoded by COBRAProtein230 [lp_1011] or COBRAProtein231 [lp_1329].
- dITP + H2O <=> dIMP + Diphosphate in the cytoplasm. 2'-Deoxyinosine-5'-triphosphate pyrophosphohydrolase (EC 3.6.1.-, 3.6.1.66), encoded by COBRAProtein574 [lp_2267].
- ATP + GTP => AMP + Guanosine 3-diphosphate 5-triphosphate + H+ in the cytoplasm. GTP diphosphokinase (EC 2.7.6.5), encoded by COBRAProtein421 [lp_0293] or COBRAProtein423 [lp_2223] or COBRAProtein422 [lp_1987].
- Guanosine 3-diphosphate 5-triphosphate + H2O => H+ + Phosphate + Guanosine 3',5'-bis(diphosphate) in the cytoplasm. guanosine 3'-diphosphate 5'-triphosphate 5'-phosphohydrolase (EC 3.6.1.11, 3.6.1.40), encoded by COBRAProtein655 [lp_1837] or COBRAProtein291 [lp_0446] or COBRAProtein293 [lp_0843].
- H2O + Guanosine 3',5'-bis(diphosphate) => GDP + H+ + Diphosphate in the cytoplasm. guanosine-3',5'-bis(diphosphate) 3'-diphosphatase (EC 3.1.7.2), encoded by COBRAProtein422 [lp_1987].
- ATP + GDP <=> ADP + GTP in the cytoplasm. nucleoside-diphosphate kinase (ATP:GDP) (EC 2.7.4.6), encoded by COBRAProtein554 [lp_0242].
- ATP + UDP <=> ADP + UTP in the cytoplasm. nucleoside-diphosphate kinase (ATP:UDP) (EC 2.7.4.6), encoded by COBRAProtein554 [lp_0242].
- ATP + Ammonium + UTP => ADP + CTP + 2 H+ + Phosphate in the cytoplasm. CTP synthase (NH3) (EC 6.3.4.2), encoded by COBRAProtein217 [lp_0481].
- ATP + L-Glutamine + H2O + UTP => ADP + CTP + L-Glutamate + 2 H+ + Phosphate in the cytoplasm. CTP synthase (glutamine) (EC 6.3.4.2), encoded by COBRAProtein217 [lp_0481].
- H2O + UTP => H+ + Diphosphate + UMP in the cytoplasm. Nucleoside triphosphate pyrophosphorylase (utp) (EC 3.6.1.8, 3.6.1.9), encoded by COBRAProtein575 [lp_0119] or COBRAProtein576 [lp_2114].
- Reduced thioredoxin + UTP => dUTP + H2O + Oxidized thioredoxin in the cytoplasm. ribonucleoside-triphosphate reductase (UTP) (EC 1.17.4.2), encoded by COBRAProtein716 [lp_2673] or COBRAProtein138 [lp_2932].
- Cytidine + UTP <=> CMP + H+ + UDP in the cytoplasm. UTP cytidine 5 phosphotransferase, encoded by COBRAProtein228 [lp_1562].
- CMP + H2O => Cytidine + Phosphate in the cytoplasm. 5'-nucleotidase (CMP) (EC 3.1.3.5, 3.1.3.91), encoded by COBRAProtein556 [lp_2237].
- ATP + Cytidine => ADP + CMP + H+ in the cytoplasm. cytidine kinase (ATP) (EC 2.7.1.213, 2.7.1.48), encoded by COBRAProtein228 [lp_1562].
- Cytidine + GTP => CMP + GDP + H+ in the cytoplasm. cytidine kinase (GTP) (EC 2.7.1.213, 2.7.1.48), encoded by COBRAProtein228 [lp_1562].
- AMP + H2O => Adenosine + Phosphate in the cytoplasm. 5'-nucleotidase (AMP) (EC 3.1.3.5), encoded by COBRAProtein556 [lp_2237].
- Adenosine + H2O + H+ => Inosine + Ammonium in the cytoplasm. Adenosine deaminase (EC 3.5.4.4), encoded by COBRAProtein54 [lp_0696].
- Adenosine + H2O => Adenine + D-Ribose in the cytoplasm. purine nucleosidase (adenosine), encoded by COBRAProtein651 [lp_0363] or COBRAProtein652 [lp_2591] or COBRAProtein653 [lp_2825].
- GTP + H2O => GDP + H+ + Phosphate in the cytoplasm. GTP hydrolase (EC 3.6.1.15, 3.6.1.5, 3.6.5.1), encoded by COBRAProtein572 [lp_2094] or COBRAProtein573 [lp_2119] or COBRAProtein570 [lp_0896] or COBRAProtein571 [lp_1687].
- H2O + XTP => H+ + Diphosphate + Xanthosine 5-phosphate in the cytoplasm. Nucleoside triphosphate pyrophosphorylase (xtp) (EC 3.6.1.-, 3.6.1.66), encoded by COBRAProtein574 [lp_2267].
- GTP + H2O => GMP + H+ + Diphosphate in the cytoplasm. Nucleoside triphosphate pyrophosphorylase (gtp) (EC 3.6.1.-, 3.6.1.8, 3.6.1.9), encoded by COBRAProtein575 [lp_0119] or COBRAProtein576 [lp_2114].
- ATP + H2O => AMP + H+ + Diphosphate in the cytoplasm. Nucleoside triphosphate pyrophosphorylase (atp) (EC 3.6.1.8, 3.6.1.9), encoded by COBRAProtein575 [lp_0119] or COBRAProtein576 [lp_2114].
- H+ + Orotidine 5-phosphate => CO2 + UMP in the cytoplasm. orotidine-5'-phosphate decarboxylase (EC 4.1.1.23), encoded by COBRAProtein583 [lp_2698].
- cAMP + H2O => AMP + H+ in the cytoplasm. 3',5'-cyclic-nucleotide phosphodiesterase (EC 3.1.4.17, 3.1.4.53), encoded by COBRAProtein592 [lp_3251].
- 3,5-Cyclic dAMP + H2O => dAMP + H+ in the cytoplasm. 3',5'-cyclic-nucleotide phosphodiesterase (EC 3.1.4.17), encoded by COBRAProtein592 [lp_3251].
- 3,5-Cyclic IMP + H2O => H+ + IMP in the cytoplasm. 3',5'-cyclic-nucleotide phosphodiesterase, encoded by COBRAProtein592 [lp_3251].
- 3,5-Cyclic GMP + H2O => GMP + H+ in the cytoplasm. 3',5'-cyclic-nucleotide phosphodiesterase (EC 3.1.4.17, 3.1.4.35), encoded by COBRAProtein592 [lp_3251].
- 3,5-Cyclic CMP + H2O => CMP + H+ in the cytoplasm. 3',5'-cyclic-nucleotide phosphodiesterase, encoded by COBRAProtein592 [lp_3251].
- ATP + N2-Formyl-N1-(5-phospho-D-ribosyl)glycinamide + L-Glutamine + H2O => ADP + 2-(Formamido)-N1-(5-phospho-D-ribosyl)acetamidine + L-Glutamate + 2 H+ + Phosphate in the cytoplasm. phosphoribosylformylglycinamidine synthase (EC 6.3.5.3), encoded by COBRAProtein669 [lp_2724] and COBRAProtein670 [lp_2725] and COBRAProtein671 [lp_2726].
- ATP + 2-(Formamido)-N1-(5-phospho-D-ribosyl)acetamidine => ADP + 5-amino-1-(5-phospho-D-ribosyl)imidazole + H+ + Phosphate in the cytoplasm. phosphoribosylaminoimidazole synthetase (EC 6.3.3.1), encoded by COBRAProtein665 [lp_2722].
- 5-amino-1-(5-phospho-D-ribosyl)imidazole + CO2 => 5-amino-1-(5-phospho-D-ribosyl)imidazole-4-carboxylate + H+ in the cytoplasm. phosphoribosylaminoimidazole carboxylase, encoded by (COBRAProtein83 [lp_2728] and COBRAProtein84 [lp_2729]) or (COBRAProtein82 [lp_1141] and COBRAProtein84 [lp_2729]).
- 5-amino-1-(5-phospho-D-ribosyl)imidazole-4-carboxylate + L-Aspartate + ATP <=> (S)-2-[5-Amino-1-(5-phospho-D-ribosyl)imidazole-4-carboxamido]succinate + ADP + H+ + Phosphate in the cytoplasm. phosphoribosylaminoimidazolesuccinocarboxamide synthase, encoded by COBRAProtein667 [lp_2727].
- (S)-2-[5-Amino-1-(5-phospho-D-ribosyl)imidazole-4-carboxamido]succinate => 5-Amino-1-(5-Phospho-D-ribosyl)imidazole-4-carboxamide + Fumarate in the cytoplasm. adenylosuccinate lyase, encoded by COBRAProtein66 [lp_3269].
- 5-amino-1-(5-phospho-D-ribosyl)imidazole + ATP + Bicarbonate => 5-phosphoribosyl-5-carboxyaminoimidazole + ADP + 2 H+ + Phosphate in the cytoplasm. 5-amino-1-(5-phospho-D-ribosyl)imidazole:carbon-dioxide ligase (ADP-forming) (EC 6.3.4.18), encoded by COBRAProtein83 [lp_2728].
- 5-phosphoribosyl-5-carboxyaminoimidazole => 5-amino-1-(5-phospho-D-ribosyl)imidazole-4-carboxylate in the cytoplasm. 5-carboxyamino-1-(5-phospho-D-ribosyl)imidazole carboxymutase (EC 5.4.99.18), encoded by COBRAProtein84 [lp_2729].
- ADP + Reduced thioredoxin => dADP + H2O + Oxidized thioredoxin in the cytoplasm. ribonucleoside-diphosphate reductase (ADP) (EC 1.17.4.1), encoded by COBRAProtein714 [lp_0692] and COBRAProtein715 [lp_0693].
- GDP + Reduced thioredoxin => dGDP + H2O + Oxidized thioredoxin in the cytoplasm. ribonucleoside-diphosphate reductase (GDP) (EC 1.17.4.1), encoded by COBRAProtein714 [lp_0692] and COBRAProtein715 [lp_0693].
- Reduced thioredoxin + UDP => dUDP + H2O + Oxidized thioredoxin in the cytoplasm. ribonucleoside-diphosphate reductase (UDP) (EC 1.17.4.1), encoded by COBRAProtein714 [lp_0692] and COBRAProtein715 [lp_0693].
- ATP + Reduced thioredoxin => dATP + H2O + Oxidized thioredoxin in the cytoplasm. ribonucleoside-triphosphate reductase (ATP) (EC 1.17.4.2), encoded by COBRAProtein716 [lp_2673] or COBRAProtein138 [lp_2932].
- GTP + Reduced thioredoxin => dGTP + H2O + Oxidized thioredoxin in the cytoplasm. ribonucleoside-triphosphate reductase (GTP) (EC 1.17.4.2), encoded by COBRAProtein716 [lp_2673] or COBRAProtein138 [lp_2932].
- ATP + GDP => AMP + Guanosine 3',5'-bis(diphosphate) in the cytoplasm. GDP diphosphokinase (EC 2.7.6.5), encoded by COBRAProtein422 [lp_1987].
- ATP + Deoxyguanosine => ADP + dGMP + H+ in the cytoplasm. deoxyguanosine kinase (EC 2.7.1.113, 2.7.1.145, 2.7.1.74), encoded by COBRAProtein230 [lp_1011] or COBRAProtein231 [lp_1329].
- dGMP + H2O => Deoxyguanosine + Phosphate in the cytoplasm. 2'-Deoxyguanosine 5'-monophosphate phosphohydrolase (EC 3.1.3.5, 3.1.3.89), encoded by COBRAProtein556 [lp_2237].
- ATP + DIDP; 2'-deoxyinosine-5'-diphosphate(3-) => ADP + dITP in the cytoplasm. ATP:nucleoside-diphosphate phosphatransferase (EC 2.7.4.6), encoded by COBRAProtein554 [lp_0242].
- dITP + H2O => DIDP; 2'-deoxyinosine-5'-diphosphate(3-) + H+ + Phosphate in the cytoplasm. nucleoside-triphosphatase (dITP), encoded by COBRAProtein889 [lp_3461] or COBRAProtein888 [lp_1264].

Genes: COBRAProtein54, COBRAProtein58, COBRAProtein59, COBRAProtein64, COBRAProtein65, COBRAProtein66, COBRAProtein67, COBRAProtein83, COBRAProtein84, COBRAProtein82, COBRAProtein144, COBRAProtein143, COBRAProtein145, COBRAProtein142, COBRAProtein140, COBRAProtein141, COBRAProtein217, COBRAProtein228, COBRAProtein229, COBRAProtein231, COBRAProtein230, COBRAProtein247, COBRAProtein263, COBRAProtein264, COBRAProtein282, COBRAProtein283, COBRAProtein284, COBRAProtein285, COBRAProtein286, COBRAProtein356, COBRAProtein355, COBRAProtein390, COBRAProtein404, COBRAProtein405, COBRAProtein57, COBRAProtein56, COBRAProtein421, COBRAProtein423, COBRAProtein422, COBRAProtein424, COBRAProtein81, COBRAProtein465, COBRAProtein554, COBRAProtein556, COBRAProtein572, COBRAProtein573, COBRAProtein570, COBRAProtein571, COBRAProtein574, COBRAProtein575, COBRAProtein576, COBRAProtein583, COBRAProtein586, COBRAProtein592, COBRAProtein651, COBRAProtein652, COBRAProtein653, COBRAProtein663, COBRAProtein665, COBRAProtein667, COBRAProtein669, COBRAProtein670, COBRAProtein671, COBRAProtein695, COBRAProtein714, COBRAProtein715, COBRAProtein716, COBRAProtein138, COBRAProtein771, COBRAProtein805, COBRAProtein807, COBRAProtein810, COBRAProtein655, COBRAProtein291, COBRAProtein293, COBRAProtein889, COBRAProtein888